Model Exported from COBRA Toolbox (Chao-NNU/Fusarium-fujikuroi-model): Reactions with no subsystem (part 5 of 9)
Organism: an organism or community that the file does not name
1535 reactions and 1130 genes.

657. Lysophospholipase L1 2 acylglycerophosphotidate n C12 0 periplasm (Rxn_01157)
   1 dodecanoyl sn glycerol 3 phosphate + H2O <-> Dodecanoate (n-C12:0) + Glycerol 3 phosphate + H plus  (cytosol or cytosol)
   Genes: FFUJ_00191 or FFUJ_03408

658. Lysophospholipase L1 2 acylglycerophosphoethanolamine n C12 0 periplasm (Rxn_01164)
   1 Acyl sn glycero 3 phosphoethanolamine dodecanoyl + H2O <-> Dodecanoate (n-C12:0) + Glycerophosphoethanolamine + H plus  (cytosol or cytosol)
   Genes: FFUJ_03408 or FFUJ_00191

659. Lysophospholipase L1 2 acylglycerophosphoglycerol n C12 0 periplasm (Rxn_01171)
   1 Acyl sn glycero 3 phosphoglycerol dodecanoyl + H2O <-> Dodecanoate (n-C12:0) + Glycerophosphoglycerol + H plus  (cytosol or cytosol)
   Genes: FFUJ_03408 or FFUJ_00191

660. Lysophospholipase L2 2 acylglycerophosphotidate n C12 0 (Rxn_01178)
   2 dodecanoyl sn glycerol 3 phosphate + H2O <-> Dodecanoate (n-C12:0) + Glycerol 3 phosphate + 2 H plus  (cytosol or cytosol)
   Genes: FFUJ_03408 or FFUJ_00191

661. Lysophospholipase L2 2 acylglycerophosphoethanolamine n C12 0 (Rxn_01185)
   2 Acyl sn glycero 3 phosphoethanolamine dodecanoyl + H2O <-> Dodecanoate (n-C12:0) + Glycerophosphoethanolamine + H plus  (cytosol or cytosol)
   Genes: FFUJ_03408 or FFUJ_00191

662. Lysophospholipase L2 2 acylglycerophosphoglycerol n C12 0 (Rxn_01192)
   2 Acyl sn glycero 3 phosphoglycerol dodecanoyl + H2O <-> Dodecanoate (n-C12:0) + Glycerophosphoglycerol + H plus  (cytosol or cytosol)
   Genes: FFUJ_03408 or FFUJ_00191

663. Glycerophosphodiester_phosphodiesterase (Rxn_01153)
   Glycerophosphoglycerol + H2O -> Glycerol 3 phosphate + Glycerol + H plus  (cytosol or cytosol)
   Genes: FFUJ_03714 or FFUJ_02426 or FFUJ_11742 or FFUJ_07542

664. glycerol 3 phosphate acyltransferase C14 0 (Rxn_01143)
   Glycerol 3 phosphate + Myristoyl_ACP -> 1 tetradecanoyl sn glycerol 3 phosphate + ACP  (cytosol or cytosol)
   Genes: FFUJ_09632

665. Lysophospholipase L1 2 acylglycerophosphotidate n C14 0 periplasm (Rxn_01158)
   1 tetradecanoyl sn glycerol 3 phosphate + H2O <-> Glycerol 3 phosphate + H plus + Myristic_acid  (cytosol or cytosol)
   Genes: FFUJ_03408 or FFUJ_00191

666. glycerol 3 phosphate acyltransferase C16 0 (Rxn_01145)
   Glycerol 3 phosphate + 2 H plus + Palmitoyl_ACP -> 1 hexadecanoyl sn glycerol 3 phosphate + ACP  (cytosol or cytosol)
   Genes: FFUJ_09632

667. Lysophospholipase L1 2 acylglycerophosphotidate n C16 0 periplasm (Rxn_01160)
   1 hexadecanoyl sn glycerol 3 phosphate + H2O <-> Glycerol 3 phosphate + 2 H plus + Palmitate  (cytosol or cytosol)
   Genes: FFUJ_00191 or FFUJ_03408

668. glycerol 3 phosphate acyltransferase C16 1 (Rxn_01146)
   Glycerol 3 phosphate + 2 H plus + Hexadecenoyl_ACP -> 1 hexadec 9 enoyl sn glycerol 3 phosphate + ACP  (cytosol or cytosol)
   Genes: FFUJ_09632

669. Lysophospholipase L1 2 acylglycerophosphotidate n C16 1 periplasm (Rxn_01161)
   1 hexadec 9 enoyl sn glycerol 3 phosphate + H2O <-> Glycerol 3 phosphate + 2 H plus + hexadecenoate  (cytosol or cytosol)
   Genes: FFUJ_03408 or FFUJ_00191

670. glycerol 3 phosphate acyltransferase C18 0 (Rxn_01147)
   Glycerol 3 phosphate + H plus + Octadecanoyl_ACP -> 1 octadecanoyl sn glycerol 3 phosphate + ACP  (cytosol or cytosol)
   Genes: FFUJ_09632

671. Lysophospholipase L1 2 acylglycerophosphotidate n C18 0 periplasm (Rxn_01162)
   1 octadecanoyl sn glycerol 3 phosphate + H2O <-> Glycerol 3 phosphate + H plus + Octadecanoate (n-C18:0)  (cytosol or cytosol)
   Genes: FFUJ_03408 or FFUJ_00191

672. glycerol 3 phosphate acyltransferase C18 1 (Rxn_01148)
   Glycerol 3 phosphate + 2 H plus + Octadecenoyl_ACP -> 1 octadec 11 enoyl sn glycerol 3 phosphate + ACP  (cytosol or cytosol)
   Genes: FFUJ_09632

673. Lysophospholipase L1 2 acylglycerophosphotidate n C18 1 periplasm (Rxn_01163)
   1 octadec 11 enoyl sn glycerol 3 phosphate + H2O <-> Glycerol 3 phosphate + 2 H plus + octadecenoate  (cytosol or cytosol)
   Genes: FFUJ_00191 or FFUJ_03408

674. Lysophospholipase L2 2 acylglycerophosphotidate n C14 0 (Rxn_01179)
   2 tetradecanoyl sn glycerol 3 phosphate + H2O <-> Glycerol 3 phosphate + 2 H plus + Myristic_acid  (cytosol or cytosol)
   Genes: FFUJ_00191 or FFUJ_03408

675. Lysophospholipase L2 2 acylglycerophosphotidate n C16 0 (Rxn_01181)
   2 hexadecanoyl sn glycerol 3 phosphate + H2O <-> Glycerol 3 phosphate + 2 H plus + Palmitate  (cytosol or cytosol)
   Genes: FFUJ_00191 or FFUJ_03408

676. Lysophospholipase L2 2 acylglycerophosphotidate n C16 1 (Rxn_01182)
   2 hexadec 9 enoyl sn glycerol 3 phosphate + H2O <-> Glycerol 3 phosphate + 2 H plus + hexadecenoate  (cytosol or cytosol)
   Genes: FFUJ_00191 or FFUJ_03408

677. Lysophospholipase L2 2 acylglycerophosphotidate n C18 0 (Rxn_01183)
   2 octadecanoyl sn glycerol 3 phosphate + H2O <-> Glycerol 3 phosphate + 2 H plus + Octadecanoate (n-C18:0)  (cytosol or cytosol)
   Genes: FFUJ_03408 or FFUJ_00191

678. Lysophospholipase L2 2 acylglycerophosphotidate n C18 1 (Rxn_01184)
   2 octadec 11 enoyl sn glycerol 3 phosphate + H2O <-> Glycerol 3 phosphate + 2 H plus + octadecenoate  (cytosol or cytosol)
   Genes: FFUJ_00191 or FFUJ_03408

679. anteisopentadecanoyl glycerol 3 phosphate O acyltransferase (Rxn_01274)
   Anteiso C150 CoA C36H60N7O17P3S1 + Glycerol 3 phosphate -> 1 anteisopentadecanoyl sn glycerol 3 phosphate + CoA  (cytosol or cytosol)
   Genes: FFUJ_09632

680. anteisopentadecanoyl 1 acylglycerol 3 phosphate O acyltransferase (Rxn_01283)
   1 anteisopentadecanoyl sn glycerol 3 phosphate + Anteiso C150 CoA C36H60N7O17P3S1 -> 1 2 dianteisopentadecanoyl sn glycerol 3 phosphate + CoA + H plus  (cytosol or cytosol)
   Genes: FFUJ_03347

681. anteisopentadecanoyl phosphatidate cytidylyltransferase (Rxn_01289)
   1 2 dianteisopentadecanoyl sn glycerol 3 phosphate + CTP <-> CDP 1 2 dianteisopentadecanoylglycerol + H plus + PPi  (cytosol or cytosol)
   Genes: FFUJ_09691

682. anteisopentadecanoyl CDPdiacylglycerol sn glycerol 3 phosphate 3 phosphatidyltransferase (Rxn_01306)
   CDP 1 2 dianteisopentadecanoylglycerol + Glycerol 3 phosphate <-> CMP + Dianteisopentadecanoylphosphatidylglycerophosphate  (cytosol or cytosol)
   Genes: FFUJ_08971

683. Lysophospholipase L1 2 acylglycerophosphoethanolamine n C14 0 periplasm (Rxn_01165)
   1 Acyl sn glycero 3 phosphoethanolamine tetradecanoyl + H2O <-> Glycerophosphoethanolamine + H plus + Myristic_acid  (cytosol or cytosol)
   Genes: FFUJ_03408 or FFUJ_00191

684. sn Glycero 3 phosphoethanolamine glycerophosphohydrolase (Rxn_00355)
   Glycerophosphoethanolamine + H2O -> Aminoethanol + Glycerol 3 phosphate + H plus  (cytosol or cytosol)
   Genes: FFUJ_02426 or FFUJ_03714 or FFUJ_07542 or FFUJ_11742

685. isoheptadecanoyl CDPdiacylglycerol sn glycerol 3 phosphate 3 phosphatidyltransferase (Rxn_01302)
   CDP 1 2 diisoheptadecanoylglycerol + Glycerol 3 phosphate <-> CMP + Diisoheptadecanoylphosphatidylglycerophosphate  (cytosol or cytosol)
   Genes: FFUJ_08971

686. anteisoheptadecanoyl CDPdiacylglycerol sn glycerol 3 phosphate 3 phosphatidyltransferase (Rxn_01303)
   CDP 1 2 dianteisoheptadecanoylglycerol + Glycerol 3 phosphate <-> CMP + Dianteisoheptadecanoylphosphatidylglycerophosphate  (cytosol or cytosol)
   Genes: FFUJ_08971

687. isotetradecanoyl CDPdiacylglycerol sn glycerol 3 phosphate 3 phosphatidyltransferase (Rxn_01304)
   CDP 1 2 diisotetradecanoylglycerol + Glycerol 3 phosphate <-> CMP + Diisotetradecanoylphosphatidylglycerophosphate  (cytosol or cytosol)
   Genes: FFUJ_08971

688. isopentadecanoyl CDPdiacylglycerol sn glycerol 3 phosphate 3 phosphatidyltransferase (Rxn_01305)
   CDP 1 2 diisopentadecanoylglycerol + Glycerol 3 phosphate <-> CMP + Diisopentadecanoylphosphatidylglycerophosphate  (cytosol or cytosol)
   Genes: FFUJ_08971

689. isohexadecanoyl CDPdiacylglycerol sn glycerol 3 phosphate 3 phosphatidyltransferase (Rxn_01307)
   CDP 1 2 diisohexadecanoylglycerol + Glycerol 3 phosphate <-> CMP + Diisohexadecanoylphosphatidylglycerophosphate  (cytosol or cytosol)
   Genes: FFUJ_08971

690. 1ag3p SC biosys (Rxn_01426)
   0.02 Decanoyl_CoA + 0.06 Lauroyl_CoA + Glycerol 3 phosphate + 0.17 Hexadecenoyl_CoA + 0.09 Octadecynoyl_CoA + 0.24 Octadecenoyl_CoA + 0.27 Palmitoyl_CoA + 0.05 strcoa + 0.1 Myristoyl_CoA -> 0.01 1 Acyl sn glycerol 3 phosphate + CoA  (cytosol or cytosol)

691. R-3 (Rxn_01437)
   0.01 CDPdiacylglycerol yeast specific + Glycerol 3 phosphate <-> CMP + H plus + 0.01 Phosphatidylglycerophosphate yeast specific C3840H7144O1300P200  (cytosol or cytosol)

692. Lysophospholipase L1 2 acylglycerophosphoethanolamine n C14 1 periplasm (Rxn_01166)
   1 Acyl sn glycero 3 phosphoethanolamine tetradec 7 enoyl + H2O <-> Glycerophosphoethanolamine + H plus + tetradecenoate  (cytosol or cytosol)
   Genes: FFUJ_03408 or FFUJ_00191

693. Lysophospholipase L1 2 acylglycerophosphoethanolamine n C16 0 periplasm (Rxn_01167)
   1 Acyl sn glycero 3 phosphoethanolamine hexadecanoyl + H2O <-> Glycerophosphoethanolamine + H plus + Palmitate  (cytosol or cytosol)
   Genes: FFUJ_03408 or FFUJ_00191

694. Lysophospholipase L1 2 acylglycerophosphoethanolamine n C16 1 periplasm (Rxn_01168)
   1 Acyl sn glycero 3 phosphoethanolamine hexadec 9 enoyl + H2O <-> Glycerophosphoethanolamine + H plus + hexadecenoate  (cytosol or cytosol)
   Genes: FFUJ_00191 or FFUJ_03408

695. Lysophospholipase L1 2 acylglycerophosphoethanolamine n C18 1 periplasm (Rxn_01170)
   H2O + L 2 Lysophosphatidylethanolamine <-> Glycerophosphoethanolamine + H plus + octadecenoate  (cytosol or cytosol)
   Genes: FFUJ_03408 or FFUJ_00191

696. Lysophospholipase L2 2 acylglycerophosphoethanolamine n C14 0 (Rxn_01186)
   2 Acyl sn glycero 3 phosphoethanolamine tetradecanoyl + H2O <-> Glycerophosphoethanolamine + H plus + Myristic_acid  (cytosol or cytosol)
   Genes: FFUJ_03408 or FFUJ_00191

697. Lysophospholipase L2 2 acylglycerophosphoethanolamine n C16 0 (Rxn_01188)
   2 Acyl sn glycero 3 phosphoethanolamine n C16 0 + H2O <-> Glycerophosphoethanolamine + H plus + Palmitate  (cytosol or cytosol)
   Genes: FFUJ_00191 or FFUJ_03408

698. Lysophospholipase L2 2 acylglycerophosphoethanolamine n C16 1 (Rxn_01189)
   2 Acyl sn glycero 3 phosphoethanolamine hexadec 9 enoyl + H2O <-> Glycerophosphoethanolamine + H plus + hexadecenoate  (cytosol or cytosol)
   Genes: FFUJ_03408 or FFUJ_00191

699. Lysophospholipase L2 2 acylglycerophosphoethanolamine n C18 0 (Rxn_01190)
   2 Acyl sn glycero 3 phosphoethanolamine n C18 0 + H2O <-> Glycerophosphoethanolamine + H plus + Octadecanoate (n-C18:0)  (cytosol or cytosol)
   Genes: FFUJ_00191 or FFUJ_03408

700. Lysophospholipase L2 2 acylglycerophosphoethanolamine n C18 1 (Rxn_01191)
   2 Acyl sn glycero 3 phosphoethanolamine octadec 11 enoyl + H2O <-> Glycerophosphoethanolamine + H plus + octadecenoate  (cytosol or cytosol)
   Genes: FFUJ_03408 or FFUJ_00191

701. Lysophospholipase L1 2 acylglycerophosphoethanolamine n C18 0 periplasm (Rxn_01169)
   H2O + H plus + L 2 Lysophosphatidylethanolamine -> Glycerophosphoethanolamine + Octadecanoate (n-C18:0)  (cytosol or cytosol)
   Genes: FFUJ_03408 or FFUJ_00191

702. Lysophospholipase L1 2 acylglycerophosphoglycerol n C18 0 periplasm (Rxn_01176)
   1 Acyl sn glycero 3 phosphoglycerol octadecanoyl + H2O <-> Glycerophosphoglycerol + H plus + Octadecanoate (n-C18:0)  (cytosol or cytosol)
   Genes: FFUJ_00191 or FFUJ_03408

703. Lysophospholipase L1 2 acylglycerophosphoglycerol n C14 0 periplasm (Rxn_01172)
   1 Acyl sn glycero 3 phosphoglycerol tetradecanoyl + H2O <-> Glycerophosphoglycerol + H plus + Myristic_acid  (cytosol or cytosol)
   Genes: FFUJ_00191 or FFUJ_03408

704. Lysophospholipase L1 2 acylglycerophosphoglycerol n C14 1 periplasm (Rxn_01173)
   1 Acyl sn glycero 3 phosphoglycerol tetradec 7 enoyl + H2O <-> Glycerophosphoglycerol + H plus + tetradecenoate  (cytosol or cytosol)
   Genes: FFUJ_03408 or FFUJ_00191

705. Lysophospholipase L1 2 acylglycerophosphoglycerol n C16 0 periplasm (Rxn_01174)
   1 Acyl sn glycero 3 phosphoglycerol hexadecanoyl + H2O <-> Glycerophosphoglycerol + H plus + Palmitate  (cytosol or cytosol)
   Genes: FFUJ_03408 or FFUJ_00191

706. Lysophospholipase L1 2 acylglycerophosphoglycerol n C16 1 periplasm (Rxn_01175)
   1 Acyl sn glycero 3 phosphoglycerol hexadec 9 enoyl + H2O <-> Glycerophosphoglycerol + H plus + hexadecenoate  (cytosol or cytosol)
   Genes: FFUJ_03408 or FFUJ_00191

707. Lysophospholipase L1 2 acylglycerophosphoglycerol n C18 1 periplasm (Rxn_01177)
   1 Acyl sn glycero 3 phosphoglycerol octadec 11 enoyl + H2O <-> Glycerophosphoglycerol + H plus + octadecenoate  (cytosol or cytosol)
   Genes: FFUJ_03408 or FFUJ_00191

708. Lysophospholipase L2 2 acylglycerophosphoglycerol n C14 0 (Rxn_01193)
   2 Acyl sn glycero 3 phosphoglycerol tetradecanoyl + H2O <-> Glycerophosphoglycerol + H plus + Myristic_acid  (cytosol or cytosol)
   Genes: FFUJ_03408 or FFUJ_00191

709. Lysophospholipase L2 2 acylglycerophosphoglycerol n C16 0 (Rxn_01195)
   2 Acyl sn glycero 3 phosphoglycerol hexadecanoyl + H2O <-> Glycerophosphoglycerol + H plus + Palmitate  (cytosol or cytosol)
   Genes: FFUJ_03408 or FFUJ_00191

710. Lysophospholipase L2 2 acylglycerophosphoglycerol n C16 1 (Rxn_01196)
   2 Acyl sn glycero 3 phosphoglycerol hexadec 9 enoyl + H2O <-> Glycerophosphoglycerol + H plus + hexadecenoate  (cytosol or cytosol)
   Genes: FFUJ_00191 or FFUJ_03408

711. Lysophospholipase L2 2 acylglycerophosphoglycerol n C18 0 (Rxn_01197)
   2 Acyl sn glycero 3 phosphoglycerol octadecanoyl + H2O <-> Glycerophosphoglycerol + H plus + Octadecanoate (n-C18:0)  (cytosol or cytosol)
   Genes: FFUJ_00191 or FFUJ_03408

712. Lysophospholipase L2 2 acylglycerophosphoglycerol n C18 1 (Rxn_01198)
   2 Acyl sn glycero 3 phosphoglycerol octadec 11 enoyl + H2O <-> Glycerophosphoglycerol + H plus + octadecenoate  (cytosol or cytosol)
   Genes: FFUJ_03408 or FFUJ_00191

713. Phosphatidylserine decarboxylase n C12 0 (Rxn_01216)
   2 H plus + phosphatidylserine_didodecanoyl <-> CO2 + phosphatidylethanolamine_didodecanoyl  (cytosol or cytosol)
   Genes: FFUJ_13729 or FFUJ_07443 or FFUJ_11065 or FFUJ_12181

714. Phosphatidylserine decarboxylase n C14 0 (Rxn_01217)
   2 H plus + phosphatidylserine_ditetradecanoyl <-> CO2 + phosphatidylethanolamine_ditetradecanoyl  (cytosol or cytosol)
   Genes: FFUJ_13729 or FFUJ_07443 or FFUJ_11065 or FFUJ_12181

715. Phosphatidylserine decarboxylase n C14 1 (Rxn_01218)
   2 H plus + phosphatidylserine ditetradec 7 enoyl <-> CO2 + phosphatidylethanolamine ditetradec 7 enoyl  (cytosol or cytosol)
   Genes: FFUJ_07443 or FFUJ_11065 or FFUJ_12181 or FFUJ_13729

716. Phosphatidylserine decarboxylase n C16 0 (Rxn_01219)
   2 H plus + phosphatidylserine_dihexadecanoyl <-> CO2 + phosphatidylethanolamine_dihexadecanoyl  (cytosol or cytosol)
   Genes: FFUJ_12181 or FFUJ_11065 or FFUJ_07443 or FFUJ_13729

717. Phosphatidylserine decarboxylase n C16 1 (Rxn_01220)
   2 H plus + phosphatidylserine dihexadec 9 enoyl <-> CO2 + phosphatidylethanolamine dihexadec 9enoyl  (cytosol or cytosol)
   Genes: FFUJ_13729 or FFUJ_11065 or FFUJ_12181 or FFUJ_07443

718. Phosphatidylserine decarboxylase n C18 0 (Rxn_01221)
   2 H plus + phosphatidylserine_dioctadecanoyl <-> CO2 + phosphatidylethanolamine_dioctadecanoyl  (cytosol or cytosol)
   Genes: FFUJ_11065 or FFUJ_07443 or FFUJ_12181 or FFUJ_13729

719. Phosphatidylserine decarboxylase n C18 1 (Rxn_01222)
   2 H plus + phosphatidylserine dioctadec 11 enoyl <-> CO2 + phosphatidylethanolamine dioctadec 11 enoyl  (cytosol or cytosol)
   Genes: FFUJ_13729 or FFUJ_07443 or FFUJ_11065 or FFUJ_12181

720. Teichoic acid unsubstituted export (Rxn_01264)
   Peptidoglycan polymer n 1 subunits + Prenol 45n teichoic acid <-> glycerol teichoic acid n45 linked unsubstituted + H plus + Undecaprenylphosphate  (cytosol or cytosol)
   Genes: FFUJ_08922

721. Teichoic acid glucose substituted export (Rxn_01265)
   Peptidoglycan polymer n 1 subunits + Prenol 45n teichoic acid glucose substituted <-> glycerol teichoic acid n45 linked glucose substituted + H plus + Undecaprenylphosphate  (cytosol or cytosol)
   Genes: FFUJ_08922

722. Teichoic acid D alanine substituted export (Rxn_01266)
   Peptidoglycan polymer n 1 subunits + Prenol 45n teichoic acid alanine substituted <-> glycerol teichoic acid n45 linked D ala substituted + H plus + Undecaprenylphosphate  (cytosol or cytosol)
   Genes: FFUJ_08922

723. myristoyl 1 acylglycerol 3 phosphate O acyltransferase (Rxn_01277)
   1 tetradecanoyl sn glycerol 3 phosphate + H plus + Myristoyl_CoA -> CoA + 1 2 ditetradecanoyl sn glycerol 3 phosphate  (cytosol or cytosol)
   Genes: FFUJ_03347

724. stearoyl 1 acylglycerol 3 phosphate O acyltransferase (Rxn_01278)
   1 octadecanoyl sn glycerol 3 phosphate + H plus + strcoa -> CoA + 1 2 dioctadecanoyl sn glycerol 3 phosphate  (cytosol or cytosol)
   Genes: FFUJ_03347

725. isoheptadecanoyl phosphatidate cytidylyltransferase (Rxn_01285)
   1 2 diisoheptadecanoyl sn glycerol 3 phosphate + CTP <-> CDP 1 2 diisoheptadecanoylglycerol + H plus + PPi  (cytosol or cytosol)
   Genes: FFUJ_09691

726. anteisoheptadecanoyl phosphatidate cytidylyltransferase (Rxn_01286)
   1 2 dianteisoheptadecanoyl sn glycerol 3 phosphate + CTP <-> CDP 1 2 dianteisoheptadecanoylglycerol + H plus + PPi  (cytosol or cytosol)
   Genes: FFUJ_09691

727. isotetradecanoyl phosphatidate cytidylyltransferase (Rxn_01287)
   1 2 diisotetradecanoyl sn glycerol 3 phosphate + CTP <-> CDP 1 2 diisotetradecanoylglycerol + H plus + PPi  (cytosol or cytosol)
   Genes: FFUJ_09691

728. isopentadecanoyl phosphatidate cytidylyltransferase (Rxn_01288)
   1 2 diisopentadecanoyl sn glycerol 3 phosphate + CTP <-> CDP 1 2 diisopentadecanoylglycerol + H plus + PPi  (cytosol or cytosol)
   Genes: FFUJ_09691

729. isohexadecanoyl phosphatidate cytidylyltransferase (Rxn_01290)
   1 2 diisohexadecanoyl sn glycerol 3 phosphate + CTP <-> CDP 1 2 diisohexadecanoylglycerol + H plus + PPi  (cytosol or cytosol)
   Genes: FFUJ_09691

730. isoheptadecanoyl phosphatidylserine decarboxylase (Rxn_01297)
   Diisoheptadecanoylphosphatidylserine + 2 H plus <-> CO2 + Diisoheptadecanoylphosphatidylethanolamine  (cytosol or cytosol)
   Genes: FFUJ_11065 or FFUJ_12181 or FFUJ_07443 or FFUJ_13729

731. anteisoheptadecanoyl phosphatidylserine decarboxylase (Rxn_01298)
   Dianteisoheptadecanoylphosphatidylserine + 2 H plus <-> CO2 + Dianteisoheptadecanoylphosphatidylethanolamine  (cytosol or cytosol)
   Genes: FFUJ_13729 or FFUJ_07443 or FFUJ_11065 or FFUJ_12181

732. isotetradecanoyl phosphatidylserine decarboxylase (Rxn_01299)
   Diisotetradecanoylphosphatidylserine + 2 H plus <-> CO2 + Diisotetradecanoylphosphatidylethanolamine  (cytosol or cytosol)
   Genes: FFUJ_13729 or FFUJ_07443 or FFUJ_11065 or FFUJ_12181

733. isopentadecanoyl phosphatidylserine decarboxylase (Rxn_01300)
   Diisopentadecanoylphosphatidylserine + 2 H plus <-> CO2 + Diisopentadecanoylphosphatidylethanolamine  (cytosol or cytosol)
   Genes: FFUJ_11065 or FFUJ_07443 or FFUJ_12181 or FFUJ_13729

734. anteisopentadecanoyl phosphatidylserine decarboxylase (Rxn_01301)
   Dianteisopentadecanoylphosphatidylserine + 2 H plus <-> CO2 + Dianteisopentadecanoylphosphatidylethanolamine  (cytosol or cytosol)
   Genes: FFUJ_11065 or FFUJ_12181 or FFUJ_07443 or FFUJ_13729

735. R08557 (Rxn_01313)
   Choline + NAD <-> Betaine_aldehyde + H plus + NADH  (cytosol or cytosol)
   Genes: FFUJ_09992 or FFUJ_05358 or FFUJ_00261 or FFUJ_10725 or FFUJ_14423 or FFUJ_11527 or FFUJ_06689 or FFUJ_11954 or FFUJ_14732 or FFUJ_03807 or FFUJ_14102 or FFUJ_10603 or FFUJ_02388 or FFUJ_02326 or FFUJ_06605 or FFUJ_01915 or FFUJ_00309 or FFUJ_11962 or FFUJ_06753 or FFUJ_12795 or FFUJ_11517 or FFUJ_13697 or FFUJ_01852 or FFUJ_11821 or FFUJ_12314 or FFUJ_06728 or FFUJ_05437 or FFUJ_06641 or FFUJ_10810 or FFUJ_09059 or FFUJ_08132 or FFUJ_03404 or FFUJ_06843 or FFUJ_10210 or FFUJ_00028 or FFUJ_06781 or FFUJ_12752 or FFUJ_04007 or FFUJ_08344 or FFUJ_09007 or FFUJ_08116 or FFUJ_04166 or FFUJ_13767 or FFUJ_04945 or FFUJ_10150 or FFUJ_12686 or FFUJ_14610 or FFUJ_03378

736. p cumic alcohol NAD plus oxidoreductase (Rxn_00507)
   Betaine_aldehyde + H2O + NAD -> BET + 2 H plus + NADH  (cytosol or cytosol)
   Genes: FFUJ_04618 or FFUJ_05332

737. R04318 (Rxn_01320)
   Benzylpenicilloic_acid + H plus <-> H2O + Penicillin_G  (cytosol or cytosol)
   Genes: FFUJ_06867

738. R08184 (Rxn_01324)
   Behenoyl_CoA + H2O <-> Docosanoate + CoA + H plus  (cytosol or cytosol)
   Genes: FFUJ_03303

739. R08185 (Rxn_01325)
   H2O + Lignoceroyl_CoA <-> CoA + 2 H plus + tetracosanoate  (cytosol or cytosol)
   Genes: FFUJ_03303

740. R08186 (Rxn_01326)
   H2O + Icosenoyl_CoA <-> CoA + 2 H plus + Icosenoic_acid  (cytosol or cytosol)
   Genes: FFUJ_03303

741. R08187 (Rxn_01327)
   Docosenoyl_CoA + H2O <-> CoA + Erucic_acid + 2 H plus  (cytosol or cytosol)
   Genes: FFUJ_03303

742. R08188 (Rxn_01328)
   H2O + Nervonoyl_CoA <-> CoA + 2 H plus + Nervonic_acid  (cytosol or cytosol)
   Genes: FFUJ_03303

743. R08189 (Rxn_01329)
   7Z 10Z 13Z 16Z 19Z Docosapentaenoyl CoA + H2O <-> Docosapentaenoic_acid + CoA + 2 H plus  (cytosol or cytosol)
   Genes: FFUJ_03303

744. R08190 (Rxn_01330)
   11Z 14Z Icosadienoyl CoA + H2O <-> CoA + 2 H plus + Icosadienoic_acid  (cytosol or cytosol)
   Genes: FFUJ_03303

745. R08191 (Rxn_01331)
   7Z 10Z 13Z 16Z Docosatetraenoyl CoA + H2O <-> Adrenic_acid + CoA + 2 H plus  (cytosol or cytosol)
   Genes: FFUJ_03303

746. R08192 (Rxn_01332)
   H2O + 11Z 14Z 17Z Icosatrienoyl CoA <-> CoA + ETA + 2 H plus  (cytosol or cytosol)
   Genes: FFUJ_03303

747. 5 deoxy 5 fluorocytidine aminohydrolase (Rxn_01335)
   5 Deoxy 5 fluorocytidine + H2O + H plus <-> Doxifluridine + NH3  (cytosol or cytosol)
   Genes: FFUJ_11015

748. 5 6 dihydro 5 fluorouracil amidohydrolase (Rxn_01336)
   5_Fluorodihydrouracil + H2O <-> 2 Fluoro 3 ureidopropionic acid + H plus  (cytosol or cytosol)
   Genes: FFUJ_06867

749. R08273 (Rxn_01338)
   H2O + 13Z 16Z Docosadi 13 16 enoyl CoA <-> 13 16 Docosadienoic acid + CoA + 2 H plus  (cytosol or cytosol)
   Genes: FFUJ_03303

750. alcophosphamide NAD plus oxidoreductase (Rxn_01340)
   Aldophosphamide + H plus + NADH <-> Alcophosphamide + NAD  (cytosol or cytosol)
   Genes: FFUJ_06781 or FFUJ_00028 or FFUJ_10210 or FFUJ_09007 or FFUJ_08344 or FFUJ_12752 or FFUJ_04007 or FFUJ_03404 or FFUJ_06843 or FFUJ_04945 or FFUJ_10150 or FFUJ_12686 or FFUJ_14610 or FFUJ_03378 or FFUJ_04166 or FFUJ_08116 or FFUJ_13767 or FFUJ_11962 or FFUJ_11517 or FFUJ_06753 or FFUJ_12795 or FFUJ_06605 or FFUJ_01915 or FFUJ_00309 or FFUJ_06641 or FFUJ_05437 or FFUJ_08132 or FFUJ_10810 or FFUJ_09059 or FFUJ_13697 or FFUJ_01852 or FFUJ_06728 or FFUJ_11821 or FFUJ_12314

751. 2 phenyl 1 3 propanediol monocarbamate NAD plus oxidoreductase (Rxn_01341)
   2 Phenyl 1 3 propanediol monocarbamate + NAD <-> 3 Carbamoyl 2 phenylpropionaldehyde + H plus + NADH  (cytosol or cytosol)
   Genes: FFUJ_08116 or FFUJ_04166 or FFUJ_13767 or FFUJ_12686 or FFUJ_04945 or FFUJ_10150 or FFUJ_03378 or FFUJ_14610 or FFUJ_03404 or FFUJ_06843 or FFUJ_00028 or FFUJ_10210 or FFUJ_06781 or FFUJ_04007 or FFUJ_12752 or FFUJ_08344 or FFUJ_09007 or FFUJ_01852 or FFUJ_13697 or FFUJ_11821 or FFUJ_12314 or FFUJ_06728 or FFUJ_05437 or FFUJ_06641 or FFUJ_09059 or FFUJ_10810 or FFUJ_08132 or FFUJ_06605 or FFUJ_00309 or FFUJ_01915 or FFUJ_11962 or FFUJ_11517 or FFUJ_06753 or FFUJ_12795

752. 4 hydroxy 5 phenyltetrahydro 1 3 oxazin 2 one NAD plus oxidoreductase (Rxn_01342)
   4 Hydroxy 5 phenyltetrahydro 1 3 oxazin 2 one + NAD <-> 5 Phenyl 1 3 oxazinane 2 4 dione + H plus + NADH  (cytosol or cytosol)
   Genes: FFUJ_03404 or FFUJ_06843 or FFUJ_06781 or FFUJ_10210 or FFUJ_00028 or FFUJ_09007 or FFUJ_08344 or FFUJ_04007 or FFUJ_12752 or FFUJ_04166 or FFUJ_08116 or FFUJ_13767 or FFUJ_12686 or FFUJ_04945 or FFUJ_10150 or FFUJ_03378 or FFUJ_14610 or FFUJ_06605 or FFUJ_00309 or FFUJ_01915 or FFUJ_11962 or FFUJ_06753 or FFUJ_11517 or FFUJ_12795 or FFUJ_01852 or FFUJ_13697 or FFUJ_06728 or FFUJ_11821 or FFUJ_12314 or FFUJ_06641 or FFUJ_05437 or FFUJ_08132 or FFUJ_09059 or FFUJ_10810

753. nitrile glutathione R transferase (Rxn_01346)
   GSH + R_CN <-> HCN + H plus + R S Glutathione  (cytosol or cytosol)
   Genes: FFUJ_04233

754. R08558 (Rxn_01348)
   Choline + NADP <-> Betaine_aldehyde + H plus + NADPH  (cytosol or cytosol)
   Genes: FFUJ_12686 or FFUJ_10150 or FFUJ_04945 or FFUJ_03378 or FFUJ_14610 or FFUJ_04166 or FFUJ_08116 or FFUJ_13767 or FFUJ_06781 or FFUJ_00028 or FFUJ_10210 or FFUJ_08344 or FFUJ_09007 or FFUJ_04007 or FFUJ_12752 or FFUJ_03404 or FFUJ_06843 or FFUJ_06641 or FFUJ_05437 or FFUJ_08132 or FFUJ_09059 or FFUJ_10810 or FFUJ_01852 or FFUJ_13697 or FFUJ_06728 or FFUJ_11821 or FFUJ_12314 or FFUJ_11962 or FFUJ_06753 or FFUJ_12795 or FFUJ_11517 or FFUJ_06605 or FFUJ_00309 or FFUJ_01915

755. p Cumic alcohol NADP plus oxidoreductase (Rxn_00508)
   Betaine_aldehyde + H2O + NADP -> BET + 2 H plus + NADPH  (cytosol or cytosol)
   Genes: FFUJ_05332 or FFUJ_04618

756. ATP pantothenate 4 phosphotransferase (Rxn_01349)
   ATP + PAN <-> 4_phosphopantothenate + ADP + H plus  (cytosol or cytosol)
   Genes: FFUJ_06192

757. 4 Phosphopantothenate L cysteine ligase (Rxn_01350)
   4_phosphopantothenate + ATP + L_Cysteine -> R 4 Phosphopantothenoyl L cysteine + AMP + 2 H plus + PPi  (cytosol or cytosol)
   Genes: FFUJ_06327

758. trans 3 Chloro 2 propene 1 ol NAD plus oxidoreductase (Rxn_01376)
   NAD + trans 3 Chloro 2 propene 1 ol <-> 3 Chloroallyl aldehyde + H plus + NADH  (cytosol or cytosol)
   Genes: FFUJ_01852 or FFUJ_13697 or FFUJ_06728 or FFUJ_12314 or FFUJ_11821 or FFUJ_06641 or FFUJ_05437 or FFUJ_08132 or FFUJ_09059 or FFUJ_10810 or FFUJ_06605 or FFUJ_00309 or FFUJ_01915 or FFUJ_11962 or FFUJ_06753 or FFUJ_12795 or FFUJ_11517 or FFUJ_04166 or FFUJ_08116 or FFUJ_13767 or FFUJ_12686 or FFUJ_04945 or FFUJ_10150 or FFUJ_03378 or FFUJ_14610 or FFUJ_03404 or FFUJ_06843 or FFUJ_06781 or FFUJ_00028 or FFUJ_10210 or FFUJ_08344 or FFUJ_09007 or FFUJ_04007 or FFUJ_12752

759. cis 3 chloro 2 propene 1 ol NAD plus oxidoreductase (Rxn_01377)
   cis 3 Chloro 2 propene 1 ol + NAD <-> cis 3 Chloroallyl aldehyde + H plus + NADH  (cytosol or cytosol)
   Genes: FFUJ_11962 or FFUJ_06753 or FFUJ_11517 or FFUJ_12795 or FFUJ_06605 or FFUJ_00309 or FFUJ_01915 or FFUJ_06641 or FFUJ_05437 or FFUJ_08132 or FFUJ_09059 or FFUJ_10810 or FFUJ_01852 or FFUJ_13697 or FFUJ_06728 or FFUJ_11821 or FFUJ_12314 or FFUJ_06781 or FFUJ_10210 or FFUJ_00028 or FFUJ_09007 or FFUJ_08344 or FFUJ_04007 or FFUJ_12752 or FFUJ_03404 or FFUJ_06843 or FFUJ_12686 or FFUJ_10150 or FFUJ_04945 or FFUJ_03378 or FFUJ_14610 or FFUJ_04166 or FFUJ_08116 or FFUJ_13767

760. dimethylallyl diphosphate leachianone G 2 dimethylallyltransferase (Rxn_01378)
   DMAPP + Leachianone_G <-> H plus + PPi + Sophoraflavanone_G  (cytosol or cytosol)
   Genes: FFUJ_14354 or FFUJ_08948

761. 5beta androstane 3 17 dione NADP plus 4 5 oxidoreductase (Rxn_01379)
   5beta Androstane 3 17 dione + NADP <-> Androstenedione + H plus + NADPH  (cytosol or cytosol)
   Genes: FFUJ_06830

762. 5beta dihydrotestosterone NADP plus 4 5 oxidoreductase (Rxn_01383)
   5beta_Dihydrotestosterone + NADP <-> H plus + NADPH + Testosterone  (cytosol or cytosol)
   Genes: FFUJ_06830

763. 2E 6E farnesyl diphosphate lyase 3E 6E alpha farnesene forming (Rxn_01385)
   Farnesyldiphosphate <-> alpha_Farnesene + H plus + PPi  (cytosol or cytosol)
   Genes: FFUJ_01868

764. 11beta 21 dihydroxy 5beta pregnane 3 20 dione NADP plus 4 5 oxidoreductase (Rxn_01387)
   5beta Pregnane 11beta 21 diol 3 20 dione + NADP <-> Corticosterone + H plus + NADPH  (cytosol or cytosol)
   Genes: FFUJ_06830

765. (R)-2,3-Dihydroxy-3-methylbutanoate:NADP+ oxidoreductase (isomerizing) (Rxn_01395)
   3-Hydroxy-3-methyl-2-oxobutanoic acid + H plus + NADPH <-> 2 3 Dihydroxy isovalerate + NADP  (cytosol or cytosol)
   Genes: FFUJ_07333

766. 2 3 Dihydroxy 3 methylbutanoate hydro lyase (Rxn_00318)
   2 3 Dihydroxy isovalerate -> 3 Methyl 2 oxobutanoate + H2O  (cytosol or cytosol)
   Genes: FFUJ_07689

767. zymosterol:NADP+ 3-oxidoreductase (Rxn_01397)
   H plus + NADPH + Zymosterone <-> NADP + Zymosterol  (cytosol or cytosol)
   Genes: FFUJ_04356

768. R-93 (Rxn_01507)
   0.655 Hexadecenoyl_CoA + 0.01 Hexacosanoyl CoA n C260CoA C47H82N7O17P3S + 0.27 Octadecenoyl_CoA + 0.02 Palmitoyl_CoA + 0.03 strcoa + 0.015 Myristoyl_CoA + 0.01 Zymosterol -> CoA + 0.01 Zymosterol ester yeast specific C1694H2993O101  (cytosol or cytosol)

769. R-94 (Rxn_01508)
   H2O + 0.01 Zymosterol ester yeast specific C1694H2993O101 -> H plus + 0.02 Palmitate + 0.655 hexadecenoate + 0.01 Hexacosanoate n C260 C26H51O2 + 0.03 Octadecanoate (n-C18:0) + 0.27 octadecenoate + 0.015 Myristic_acid + 0.01 Zymosterol  (cytosol or cytosol)

770. 4alpha-carboxy-5alpha-cholesta-8,24-dien-3beta-ol:NADP+ 3-oxidoreductase (decarboxylating) (Rxn_01398)
   4alpha-Carboxy-5alpha-cholesta-8,24-dien-3beta-ol + NADP <-> CO2 + H plus + NADPH + Zymosterone  (cytosol or cytosol)
   Genes: FFUJ_01394

771. 4alpha-methylzymosterol,ferrocytochrome-b5:oxygen oxidoreductase (hydroxylating) (Rxn_01399)
   4alpha-Methylzymosterol + 3 H plus + 3 NADPH + 3 O2 <-> 4alpha-Carboxy-5alpha-cholesta-8,24-dien-3beta-ol + 4 H2O + 3 NADP  (cytosol or cytosol)
   Genes: FFUJ_04667

772. 4alpha-methylzymosterol:NADP+ 3-oxidoreductase (Rxn_01400)
   3-Keto-4-methylzymosterol + H plus + NADPH <-> 4alpha-Methylzymosterol + NADP  (cytosol or cytosol)
   Genes: FFUJ_04356

773. R07494 (Rxn_01401)
   4alpha-Methylzymosterol-4-carboxylate + NADP <-> 3-Keto-4-methylzymosterol + CO2 + H plus + NADPH  (cytosol or cytosol)
   Genes: FFUJ_01394

774. 14-demethyllanosterol,ferrocytochrome-b5:oxygen oxidoreductase (hydroxylating) (Rxn_01402)
   14-Demethyllanosterol + 3 H plus + 3 NADPH + 3 O2 <-> 4alpha-Methylzymosterol-4-carboxylate + 4 H2O + 3 NADP  (cytosol or cytosol)
   Genes: FFUJ_04667

775. R05639 (Rxn_01403)
   4,4-Dimethyl-5alpha-cholesta-8,14,24-trien-3beta-ol + H plus + NADPH <-> 14-Demethyllanosterol + NADP  (cytosol or cytosol)
   Genes: FFUJ_14313

776. R12323 (Rxn_01404)
   2 H plus + Lanosterol + 3 NADPH + 3 O2 <-> 4,4-Dimethyl-5alpha-cholesta-8,14,24-trien-3beta-ol + Formate + 4 H2O + 3 NADP  (cytosol or cytosol)
   Genes: FFUJ_01179

777. R02874 (Rxn_01405)
   Squalene + H plus + NADPH + O2 <-> H2O + NADP + Squalene 2 3 oxide  (cytosol or cytosol)
   Genes: FFUJ_04933

778. S 2 3 Epoxysqualene mutase cyclizing lanosterol forming (Rxn_00580)
   Squalene 2 3 oxide <-> Lanosterol  (cytosol or cytosol)
   Genes: FFUJ_13698

779. R-33 (Rxn_01460)
   0.655 Hexadecenoyl_CoA + 0.01 Hexacosanoyl CoA n C260CoA C47H82N7O17P3S + 0.01 Lanosterol + 0.27 Octadecenoyl_CoA + 0.02 Palmitoyl_CoA + 0.03 strcoa + 0.015 Myristoyl_CoA -> CoA + 0.01 Lanosterol ester yeast specific C1697H2999O101  (cytosol or cytosol)

780. R-34 (Rxn_01461)
   H2O + 0.01 Lanosterol ester yeast specific C1697H2999O101 -> H plus + 0.02 Palmitate + 0.655 hexadecenoate + 0.01 Hexacosanoate n C260 C26H51O2 + 0.01 Lanosterol + 0.03 Octadecanoate (n-C18:0) + 0.27 octadecenoate + 0.015 Myristic_acid  (cytosol or cytosol)

781. R02872 (Rxn_01406)
   H plus + NADPH + Presqualene diphosphate <-> Squalene + NADP + PPi  (cytosol or cytosol)

782. R05641 (Rxn_01413)
   Ergosta-5,7,22,24(28)-tetraen-3beta-ol + H plus + NADPH <-> Ergosterol + NADP  (cytosol or cytosol)
   Genes: FFUJ_07395

783. R-12 (Rxn_01442)
   0.01 Ergosterol + 0.655 Hexadecenoyl_CoA + 0.01 Hexacosanoyl CoA n C260CoA C47H82N7O17P3S + 0.27 Octadecenoyl_CoA + 0.02 Palmitoyl_CoA + 0.03 strcoa + 0.015 Myristoyl_CoA -> CoA + 0.01 Ergosterol ester yeast specific C1695H2993O101  (cytosol or cytosol)

784. R-13 (Rxn_01443)
   0.01 Ergosterol ester yeast specific C1695H2993O101 + H2O -> 0.01 Ergosterol + H plus + 0.02 Palmitate + 0.655 hexadecenoate + 0.01 Hexacosanoate n C260 C26H51O2 + 0.03 Octadecanoate (n-C18:0) + 0.27 octadecenoate + 0.015 Myristic_acid  (cytosol or cytosol)

785. R07506 (Rxn_01414)
   5,7,24(28)-Ergostatrienol + H plus + NADPH + O2 <-> Ergosta-5,7,22,24(28)-tetraen-3beta-ol + 2 H2O + NADP  (cytosol or cytosol)
   Genes: FFUJ_10640

786. R07505 (Rxn_01415)
   Episterol + H plus + NADPH + O2 <-> 5,7,24(28)-Ergostatrienol + 2 H2O + NADP  (cytosol or cytosol)
   Genes: FFUJ_08850

787. ocdycacoa_biosys (Rxn_01427)
   H plus + NADPH + O2 + Octadecenoyl_CoA -> 2 H2O + NADP + Octadecynoyl_CoA  (cytosol or cytosol)

788. triglyc SC biosys (Rxn_01435)
   0.01 Diacylglycerol yeast specific + 0.02 Decanoyl_CoA + 0.06 Lauroyl_CoA + 0.17 Hexadecenoyl_CoA + 0.09 Octadecynoyl_CoA + 0.24 Octadecenoyl_CoA + 0.27 Palmitoyl_CoA + 0.05 strcoa + 0.1 Myristoyl_CoA -> CoA + 0.01 Triglyceride yeast specific  (cytosol or cytosol)

789. R-91 (Rxn_01506)
   H2O + 0.01 Triglyceride yeast specific -> 0.01 Diacylglycerol yeast specific + 0.02 Decanoate + 0.06 Dodecanoate (n-C12:0) + H plus + 0.27 Palmitate + 0.17 hexadecenoate + 0.05 Octadecanoate (n-C18:0) + 0.24 octadecenoate + 0.09 Octadecadienoate n C182 C18H31O2 + 0.1 Myristic_acid  (cytosol or cytosol)

790. pe SC biosys (Rxn_01431)
   0.01 Diacylglycerol yeast specific + CDPethanolamine <-> CMP + H plus + 0.01 phosphatidylethanolamine yeast specific  (cytosol or cytosol)

791. cpdchol_biosys (Rxn_01429)
   Phosphocholine + CTP + H plus -> CDPcholine + PPi  (cytosol or cytosol)

792. R-5 (Rxn_01439)
   0.01 Diacylglycerol yeast specific + CDPcholine -> CMP + H plus + 0.01 Phosphatidylcholine yeast specific  (cytosol or cytosol)

793. ps SC biosys (Rxn_01432)
   0.01 CDPdiacylglycerol yeast specific + L_Serine <-> CMP + H plus + 0.01 phosphatidylserine yeast specific  (cytosol or cytosol)

794. cdpdag SC biosys (Rxn_01433)
   CTP + H plus + 0.01 Phosphatidate yeast specific <-> 0.01 CDPdiacylglycerol yeast specific + PPi  (cytosol or cytosol)

795. ptd1ino SC biosys (Rxn_01434)
   0.01 CDPdiacylglycerol yeast specific + L_Inositol -> CMP + H plus + 0.01 Phosphatidyl 1D myo inositol yeast specific  (cytosol or cytosol)

796. R-86 (Rxn_01505)
   H plus + 0.01 phosphatidylserine yeast specific -> CO2 + 0.01 phosphatidylethanolamine yeast specific  (cytosol or cytosol)

797. R-66 (Rxn_01491)
   S Adenosyl L methionine + 0.01 phosphatidylethanolamine yeast specific -> S Adenosyl homocysteine + H plus + 0.01 Phosphatidyl N methylethanolamine yeast specific C3840H7444N100O800P100  (cytosol or cytosol)

798. glycolaldehyde dehydrogenase (Rxn_01514)
   Glycolate + H plus + NADH <-> Glycolaldehyde + H2O + NAD  (cytosol or cytosol)
   Genes: FFUJ_05436

799. L-xylulose reductase (Rxn_01518)
   NADP + Xylitol <-> H plus + NADPH + L-Xylulose  (cytosol or cytosol)
   Genes: FFUJ_12056 or FFUJ_11160

800. D-xylose reductase (Rxn_01519)
   H plus + NADPH + Xylose <-> NADP + Xylitol  (cytosol or cytosol)
   Genes: FFUJ_02865 or FFUJ_01732

801. ATP 2 amino 4 hydroxy 6 hydroxymethyl 7 8 dihydropteridine 6 pyrophosphotransferase (Rxn_01526)
   6 hydroxymethyl dihydropterin + ATP <-> 2 Amino 4 hydroxy 6 hydroxymethyl 7 8 dihydropteridinediphosphate + AMP + H plus  (cytosol or cytosol)
   Genes: FFUJ_04793
   Note: Folate biosynthesis

802. Tetradecanoyl acyl carrier protein malonyl CoA C acyltransferasedecarboxylating oxoacyl and enoyl reducing (Rxn_01531)
   2 H plus + NADH + 2E-Tetradecenoyl-acp -> Myristoyl_ACP + NAD  (cytosol or cytosol)

803. Tetradecanoyl acyl carrier protein malonyl acyl carrier protein C acyltransferase decarboxylating (Rxn_00923)
   Malonyl acyl carrierprotein + Myristoyl_ACP -> 3 oxohexadecanoyl acp + ACP + CO2  (cytosol or cytosol)
   Genes: FFUJ_03235

804. 3R 3 Hydroxypalmitoyl acyl carrier protein NADP plus oxidoreductase (Rxn_00915)
   R 3 hydroxypalmitoyl acyl carrierprotein + NADP <-> 3 oxohexadecanoyl acp + NADPH  (cytosol or cytosol)
   Genes: FFUJ_12429 or FFUJ_05585 or FFUJ_06354 or FFUJ_05788 or FFUJ_11789 or FFUJ_14783 or FFUJ_12593 or FFUJ_11934 or FFUJ_12800 or FFUJ_14819 or FFUJ_06359 or FFUJ_11218 or FFUJ_03757 or FFUJ_07424 or FFUJ_13906 or FFUJ_07150 or FFUJ_10452 or FFUJ_00322 or FFUJ_07874 or FFUJ_12671 or FFUJ_10272 or FFUJ_01586 or FFUJ_12683 or FFUJ_02045 or FFUJ_01663

805. rxn01553 (Rxn_01533)
   H plus + NADPH + 2E-Hexadecenoyl-acp -> NADP + Palmitoyl_ACP  (cytosol or cytosol)

806. Dodecanoyl acyl carrier protein malonyl CoA C acyltransferasedecarboxylating oxoacyl and enoyl reducing (Rxn_01535)
   2 H plus + NADH + 2E-Dodecenoyl-acp -> Dodecanoyl_ACP + NAD  (cytosol or cytosol)

807. dodecanoyl acyl carrier protein malonyl acyl carrier protein C acyltransferase decarboxylating (Rxn_00924)
   Dodecanoyl_ACP + Malonyl acyl carrierprotein -> 3 oxotetradecanoyl acp + ACP + CO2  (cytosol or cytosol)
   Genes: FFUJ_03235

808. 3R 3 Hydroxytetradecanoyl acyl carrier protein NADP plus oxidoreductase (Rxn_00921)
   HMA + NADP <-> 3 oxotetradecanoyl acp + NADPH  (cytosol or cytosol)
   Genes: FFUJ_00322 or FFUJ_10452 or FFUJ_13906 or FFUJ_07150 or FFUJ_03757 or FFUJ_07424 or FFUJ_02045 or FFUJ_01663 or FFUJ_12683 or FFUJ_12671 or FFUJ_10272 or FFUJ_01586 or FFUJ_07874 or FFUJ_11789 or FFUJ_12593 or FFUJ_14783 or FFUJ_05788 or FFUJ_06354 or FFUJ_12429 or FFUJ_05585 or FFUJ_11218 or FFUJ_14819 or FFUJ_06359 or FFUJ_12800 or FFUJ_11934